Sulfur metabolism in an organism or community that the file does not name
Subsystem of S37_minglc_871_04-11-2021 (andreas-wagner-uzh/community-assembly-2022), a genome-scale metabolic model of an organism or community that the file does not name. It holds 5 reactions.
The model file names no subsystems; reactions are grouped by the subsystem or pathway that their identifiers have in BiGG, VMH, KEGG or MetaCyc, so a group may be only a fragment of its pathway.

1. 3'-Phospho-5'-adenylyl sulfate 3'(2')-phosphohydrolase (R00508)
   H2O + 3-phosphoadenylylsulfate => Phosphate + APS  (cytosol)

2. AMP,sulfite:glutathione-disulfide oxidoreductase (R05717)
   2 GSH + APS => AMP + Sulfite + gthox  (cytosol)

3. Adenylylsulfate sulfohydrolase (R00531)
   H2O + APS => AMP + Sulfate  (cytosol)

4. AMP,sulfite:(FAD) oxidoreductase (R08553)
   APS + fadh2 => FAD + AMP + Sulfite  (cytosol)

5. sulfur:oxygen oxidoreductase (hydrogen-sulfide- and sulfite-forming) (R07365)
   4 H2O + O2 + 4 S <=> 2 H+ + 2 H2S + 2 Sulfite  (cytosol)